Sphingolipid metabolism in Saccharomyces cerevisiae
Subsystem of Saccharomyces cerevisiae_ActSeekN-M-2459.900716071449 (SandraCastilloPriego/CarveFungi), a genome-scale metabolic model of Saccharomyces cerevisiae. It holds 14 reactions and 6 genes.
The model file names no subsystems; reactions are grouped by the subsystem or pathway that their identifiers have in BiGG, VMH, KEGG or MetaCyc, so a group may be only a fragment of its pathway.

reaction | equation | compartment | EC | gene rule | PMID
UF00044_R: Sphinganine:NADP+ 3-oxidoreductase (1.1.1.102) | 3-dehydrosphinganinium(1+) + H+ + NADPH(4-) -> NADP(3-) + sphinganine(1+) | endoplasmic reticulum | 1.1.1.102 | - | -
UF00978_R: acyl-CoA:sphingosine N-acyltransferase (2.3.1.24|2.3.1.291) | sphinganine(1+) + tetracosanoyl-CoA -> ceramide A (C24) + coenzyme A(4-) + H+ | endoplasmic reticulum | 2.3.1.24, 2.3.1.291 | - | -
UF01035_C: Palmitoyl-CoA:L-serine C-palmitoyltransferase (decarboxylating) (2.3.1.50) | H+ + palmitoyl-CoA(4-) + L-serine zwitterion -> 3-dehydrosphinganinium(1+) + CO2 + coenzyme A(4-) | cytosol | 2.3.1.50 | NP_010347.1 | -
UF00044_C: Sphinganine:NADP+ 3-oxidoreductase (1.1.1.102) | 3-dehydrosphinganinium(1+) + H+ + NADPH(4-) -> NADP(3-) + sphinganine(1+) | cytosol | 1.1.1.102 | NP_015292.1 | -
UF00977_C: acyl-CoA:sphingosine N-acyltransferase (2.3.1.24) | hexacosanoyl-CoA + sphinganine(1+) -> ceramide A (C26) + coenzyme A(4-) + H+ | cytosol | 2.3.1.24 | - | -
UF01763_C: N-Acylsphingosine amidohydrolase (3.5.1.23) | ceramide A (C26) + H2O -> cerotate + sphinganine(1+) | cytosol | 3.5.1.23 | NP_009742.1 | -
UF01401_C: ATP:sphinganine 1-phosphotransferase (2.7.1.91) | ATP(4-) + sphinganine(1+) -> ADP(3-) + H+ + sphinganine 1-phosphate | cytosol | 2.7.1.91 | NP_014814.1 | -
UF01934_C: Sphinganine-1-phosphate pamlmitaldehyde-lyase (4.1.2.27) | sphinganine 1-phosphate -> O-phosphonatoethanaminium(1-) + hexadecanal | cytosol | 4.1.2.27 | NP_010580.1 or NP_013976.1 | -
UF01402_C: ATP:sphingosine 1-phosphotransferase (2.7.1.91) | ATP(4-) + sphingosine(1+) -> ADP(3-) + H+ + sphingosine 1-phosphate(1-) | cytosol | 2.7.1.91 | NP_014814.1 | -
UF01933_C: sphingosine-1-phosphate palmitaldehyde-lyase (phosphoethanolamine-forming) (4.1.2.27) | sphingosine 1-phosphate(1-) -> O-phosphonatoethanaminium(1-) + hexadecenal | cytosol | 4.1.2.27 | NP_010580.1 or NP_013976.1 | -
UF01762_C: N-Acylsphingosine amidohydrolase (3.5.1.23) | ceramide A (C24) + H2O -> sphinganine(1+) + lignocerate | cytosol | 3.5.1.23 | NP_009742.1 | -
UF01765_C: N-Acylsphingosine amidohydrolase (3.5.1.23) | ceramide B (C26) + H2O -> cerotate + phytosphingosine(1+) | cytosol | 3.5.1.23 | NP_009742.1 | -
UF00979_C: acyl-CoA:sphingosine N-acyltransferase (2.3.1.24|2.3.1.291) | phytosphingosine(1+) + tetracosanoyl-CoA -> ceramide B (C24) + coenzyme A(4-) + H+ | cytosol | 2.3.1.24, 2.3.1.291 | - | -
UF01764_C: N-Acylsphingosine amidohydrolase (3.5.1.23) | ceramide B (C24) + H2O -> phytosphingosine(1+) + lignocerate | cytosol | 3.5.1.23 | NP_009742.1 | -